One subsystem of AGORA2 Escherichia coli KTE127, a genome-scale metabolic model of Escherichia coli KTE127, version 2.01: 7 reactions and 16 genes.

1. GTP:alpha-D-glucose-1-phosphate guanylyltransferase
   D-Glucose 1-phosphate + GTP + H+ -> GDP-glucose + Diphosphate  (cytosol)
   Genes: WP_000011612.1 or A1YE_RS04185 or A1YE_RS15635 or WP_000030749.1

2. CDP-3,6-dideoxy-D-glucose 2-epimerase
   CDP-3,6-dideoxy-D-glucose <-> CDP-3,6-dideoxy-D-mannose  (cytosol)
   Genes: A1YE_RS23950 or WP_001306792.1

3. ADP:glucose-1-phosphate adenylyltransferase
   ADP + D-Glucose 1-phosphate + H+ <-> ADP alpha-D-glucoside(2-) + phosphate  (cytosol)
   Genes: WP_001090392.1

4. Glucose-1-Phosphate Thymidylyltransferase, EC 2.7.7.24
   dTTP + D-Glucose 1-phosphate + H+ -> dTDP-glucose(2-) + Diphosphate  (cytosol)
   Genes: A1YE_RS23935 or WP_000676063.1 or A1YE_RS0124460

5. DTDPglucose 4, 6-Dehydratase, EC 4.2.1.46
   dTDP-glucose(2-) -> dTDP-4-dehydro-6-deoxy-alpha-D-glucose(2-) + H2O  (cytosol)
   Genes: WP_001226594.1 or A1YE_RS23940

6. ADP:D-ribose-5-phosphate adenylyltransferase
   ADP + H+ + alpha-D-Ribose 5-phosphate <-> ADPribose + phosphate  (cytosol)
   Genes: A1YE_RS19230 or WP_000859527.1

7. ATP:D-ribose-5-phosphate 1-phosphotransferase
   ATP + alpha-D-Ribose 5-phosphate <-> ADP + H+ + D-Ribose 1,5-bisphosphate  (cytosol)
   Genes: A1YE_RS13570 or WP_000068076.1

Subsystem: Nucleotide sugar metabolism